temp_beforeGIMME (diCenzo-Lab/011_2023_Soybean_FBA): bja00053
Organism: an organism or community that the file does not name
5 reactions and 8 genes.
The model file names no subsystems; reactions are grouped by the subsystem or pathway that their identifiers have in BiGG, VMH, KEGG or MetaCyc, so a group may be only a fragment of its pathway.

1. Bacteroid_DDGHL
   Bacteroid_5dh4dglc + Bacteroid_h -> Bacteroid_25dop + Bacteroid_co2 + Bacteroid_h2o  (cytosol)
   Genes: Bacteroid_blr5871

2. Bacteroid_DOPOR
   Bacteroid_25dop + Bacteroid_h2o + Bacteroid_nadp -> Bacteroid_akg + 2 Bacteroid_h + Bacteroid_nadph  (cytosol)

3. Bacteroid_GLACO
   Bacteroid_glac + 2 Bacteroid_h2o + Bacteroid_nad -> Bacteroid_glcr + Bacteroid_h + Bacteroid_nadh  (cytosol)
   Genes: Bacteroid_bll4784 or (Bacteroid_bll6322 or Bacteroid_bll7607 or Bacteroid_blr2816 or Bacteroid_blr3776 or Bacteroid_blr5873)

4. Bacteroid_GLCRD
   Bacteroid_glcr -> Bacteroid_5dh4dglc + Bacteroid_h2o  (cytosol)
   Genes: Bacteroid_blr5872

5. Bacteroid_UROLACer
   Bacteroid_glac + Bacteroid_h2o -> Bacteroid_glcur + Bacteroid_h  (cytosol)